Path2Models BMID000000142348: Propanoate metabolism
Organism: Bordetella parapertussis (strain Bpp5)
20 reactions and 40 genes.
The model assigns no subsystems; reactions are grouped by the KEGG pathway of their KEGG reaction, so a group may be only a fragment of its pathway. Arrows are two-way because the pipeline did not curate directions.

reaction | equation | compartment | EC | gene rule | PMID
Acetyl-CoA:acetyl-CoA C-acetyltransferase | CoA + acetoacetyl-CoA(4-) <-> 2 acetyl-CoA(4-) | intracellular | 2.3.1.16, 2.3.1.9 | BN117_0574 or BN117_0623 or BN117_1498 or BN117_1586 or BN117_2550 or BN117_2875 or BN117_3110 or BN117_4350 or BN117_4494 | -
malonyl-CoA carboxy-lyase (acetyl-CoA-forming) | H(+) + malonyl-CoA(5-) <-> CO(2) + acetyl-CoA(4-) | intracellular | 4.1.1.9 | BN117_1589 | -
3-Oxopropanoate:NAD+ oxidoreductase (decarboxylating, CoA-acetylating) | CoA + 3-oxopropanoate + NAD(+) <-> NADH(2-) + CO(2) + acetyl-CoA(4-) | intracellular | 1.2.1.-, 1.2.1.18, 1.2.1.27 | BN117_0814 or BN117_2671 or BN117_3245 | -
3-Oxopropanoate:NADP+ oxidoreductase (decarboxylating, CoA-acetylating) | CO(2) + acetyl-CoA(4-) + NADPH <-> CoA + 3-oxopropanoate + NADP(+) | intracellular | 1.2.1.-, 1.2.1.18 | BN117_0814 or BN117_2671 or BN117_3245 | -
L-Alanine:3-oxopropanoate aminotransferase | 3-oxopropanoate + L-alanine zwitterion <-> beta-alanine zwitterion + pyruvate | intracellular | 2.6.1.18 | BN117_0815 or BN117_1510 or BN117_1757 | -
beta-alanine:2-oxoglutarate aminotransferase | 3-oxopropanoate + L-glutamate <-> beta-alanine zwitterion + 2-oxoglutarate | intracellular | 2.6.1.19, 2.6.1.55 | BN117_1510 or BN117_1757 or BN117_0815 | -
(2S,3R)-3-hydroxybutane-1,2,3-tricarboxylate pyruvate-lyase (succinate-forming) | pyruvate + succinate(2-) <-> (2S,3R)-3-hydroxybutane-1,2,3-tricarboxylate | intracellular | 4.1.3.30 | BN117_3197 | -
3-oxopropanoate:NADP+ oxidoreductase (CoA-malonylating) | H(+) + malonyl-CoA(5-) + NADPH <-> CoA + 3-oxopropanoate + NADP(+) | intracellular | 1.2.1.-, 1.2.1.18, 1.2.1.75 | BN117_0814 or BN117_2671 or BN117_3245 | -
Acetyl-CoA:carbon-dioxide ligase (ADP-forming) | H(+) + malonyl-CoA(5-) + ADP + phosphate <-> acetyl-CoA(4-) + ATP + bicarbonate | intracellular | 6.4.1.2 | BN117_1328 or BN117_1334 or BN117_1440 or BN117_3285 or BN117_3990 or BN117_3991 | -
(S)-Methylmalonate semialdehyde:NAD+ oxidoreductase (CoA-propanoylating) | CoA + NAD(+) + (S)-methylmalonate semialdehyde <-> NADH(2-) + CO(2) + propionyl-CoA(4-) | intracellular | 1.2.1.27 | BN117_0814 or BN117_2671 or BN117_3245 | -
3-Oxopropanoate:NAD+ oxidoreductase (decarboxylating, CoA-acetylating) | H(+) + NADH(2-) + (R)-methylmalonyl-CoA(5-) <-> CoA + NAD(+) + (S)-methylmalonate semialdehyde | intracellular | 1.2.1.18 | BN117_0814 or BN117_2671 or BN117_3245 | -
2-Hydroxybutyrate:NAD+ oxidoreductase | H(+) + NADH(2-) + 2-oxobutanoate <-> 2-hydroxybutyrate + NAD(+) | intracellular | 1.1.1.27 | BN117_4125 | -
propanoyl-CoA:phosphate propanoyltransferase | CoA + propanoyl phosphate <-> propionyl-CoA(4-) + phosphate | intracellular | 2.3.1.8, 2.3.1.n10 | BN117_3483 | -
Propionyladenylate:CoA propionyltransferase | H(+) + AMP + propionyl-CoA(4-) <-> CoA + propanoyl-AMP(1-) | intracellular | 6.2.1.1, 6.2.1.17 | BN117_3241 or BN117_0575 or BN117_3207 or BN117_3238 | -
ATP:propanoate adenylyltransferase | H(+) + ATP + propionate <-> diphosphate(3-) + propanoyl-AMP(1-) | intracellular | 2.8.3.1, 6.2.1.1, 6.2.1.17 | BN117_3241 or BN117_0575 or BN117_3207 or BN117_3238 | -
3-Hydroxypropionyl-CoA hydro-lyase | H2O + acryloyl-CoA(4-) <-> 3-hydroxypropanoyl-CoA(4-) | intracellular | 4.2.1.116, 4.2.1.17 | BN117_0358 or BN117_0589 or BN117_0720 or BN117_1030 or BN117_4084 or BN117_4189 or BN117_4214 | -
2-Hydroxybutane-1,2,3-tricarboxylate hydro-lyase | (2R,3S)-2-methylcitrate <-> (Z)-but-2-ene-1,2,3-tricarboxylate + H2O | intracellular | 4.2.1.79 | BN117_3201 | -
ATP:propanoate phosphotransferase | ATP + propionate <-> propanoyl phosphate + ADP | intracellular | 2.7.2.1, 2.7.2.15 | BN117_3484 | -
Succinate:CoA ligase (ADP-forming) | ADP + phosphate + succinyl-CoA(5-) <-> CoA + succinate(2-) + ATP | intracellular | 6.2.1.4, 6.2.1.5 | BN117_1960 or BN117_1961 | -
Succinate:CoA ligase (GDP-forming) | H(+) + CoA + succinate(2-) + GTP <-> GDP(2-) + phosphate + succinyl-CoA(5-) | intracellular | 6.2.1.4 | BN117_1960 or BN117_1961 | -